Ascorbate and aldarate metabolism in Clostridium stercorarium subsp. stercorarium (strain ATCC 35414 / DSM 8532 / NCIMB 11754)
Subsystem of Path2Models BMID000000142700, a genome-scale metabolic model of Clostridium stercorarium subsp. stercorarium (strain ATCC 35414 / DSM 8532 / NCIMB 11754). It holds 1 reaction and 1 gene.
The model assigns no subsystems; reactions are grouped by the KEGG pathway of their KEGG reaction, so a group may be only a fragment of its pathway. Arrows are two-way because the pipeline did not curate directions.

- D-xylulose 5-phosphate(2-) ⇌ L-ribulose 5-phosphate(2-) in the intracellular. L-ribulose-5-phosphate 4-epimerase (EC 5.1.3.4), encoded by Clst_1558.